Cardiolipin Biosynthesis CL(11:0/16:0/18:2(9Z,11Z)/20:0) (SMP0610033)

Organism: Rattus norvegicus
Category: Metabolite Pathway / Metabolic
Propagated by homology from SMP0184697

Summary
Cardiolipin (CL) is an important component of the inner mitochondrial membrane where it constitutes about 20% of the total lipid composition. It is essential for the optimal function of numerous enzymes that are involved in mitochondrial energy metabolism (Wikipedia). Cardiolipin biosynthesis occurs mainly in the mitochondria, but there also exists an alternative synthesis route for CDP-diacylglycerol that takes place in the endoplasmic reticulum. This second route may supplement this pathway. All membrane-localized enzymes are coloured dark green in the image. First, dihydroxyacetone phosphate (or glycerone phosphate) from glycolysis is used by the cytosolic enzyme glycerol-3-phosphate dehydrogenase [NAD(+)] to synthesize sn-glycerol 3-phosphate. Second, the mitochondrial outer membrane enzyme glycerol-3-phosphate acyltransferase esterifies an acyl-group to the sn-1 position of sn-glycerol 3-phosphate to form 1-acyl-sn-glycerol 3-phosphate (lysophosphatidic acid or LPA). Third, the enzyme 1-acyl-sn-glycerol-3-phosphate acyltransferase converts LPA into phosphatidic acid (PA or 1,2-diacyl-sn-glycerol 3-phosphate) by esterifying an acyl-group to the sn-2 position of the glycerol backbone. PA is then transferred to the inner mitochondrial membrane to continue cardiolipin synthesis. Fourth, magnesium-dependent phosphatidate cytidylyltransferase catalyzes the conversion of PA into CDP-diacylglycerol. Fifth, CDP-diacylglycerol--glycerol-3-phosphate 3-phosphatidyltransferase synthesizes phosphatidylglycerophosphate (PGP). Sixth, phosphatidylglycerophosphatase and protein-tyrosine phosphatase dephosphorylates PGP to form phosphatidylglycerol (PG). Last, cardiolipin synthase catalyzes the synthesis of cardiolipin by transferring a phosphatidyl group from a second CDP-diacylglycerol to PG. It requires a divalent metal cation cofactor.

References
PMID 15057822, PMID 22673903, PMID 15489334, PMID 15632090